One subsystem of AGORA2 Salmonella enterica subsp enterica serovar Typhi str Ty21a, a genome-scale metabolic model of Salmonella enterica subsp enterica serovar Typhi str Ty21a, version 2.01: 16 reactions and 30 genes.

1. 3-deoxy-D-arabino-heptulosonate 7-phosphate synthetase, EC 4.1.2.15
   D-Erythrose 4-phosphate + H2O + Phosphoenolpyruvate -> 2-Dehydro-3-deoxy-D-arabino-heptonate 7-phosphate + phosphate  (cytosol)
   Genes: unknown gene and (TY21A_RS10820 or TY21A_RS06295 or TY21A_RS13375) and unknown gene

2. 3-dehydroquinate synthase, EC 4.2.3.4
   2-Dehydro-3-deoxy-D-arabino-heptonate 7-phosphate -> 3-Dehydroquinate + phosphate  (cytosol)
   Genes: TY21A_RS20480 or WP_000439825.1

3. 3-dehydroquinate dehydratase, irreversible, EC 4.2.1.10
   3-Dehydroquinate -> 3-Dehydroshikimate + H2O  (cytosol)
   Genes: TY21A_RS06310

4. shikimate dehydrogenase, EC 1.1.1.25
   3-Dehydroshikimate + H+ + NADPH <-> NADP+ + Shikimate  (cytosol)
   Genes: TY21A_RS20900 or WP_000166706.1 or TY21A_RS18675 or WP_000388662.1

5. shikimate kinase, EC 2.7.1.71
   ATP + Shikimate -> ADP + H+ + Shikimate 5-phosphate  (cytosol)
   Genes: 527001.3.2651_3.peg or 527001.3.4306_1.peg

6. 3-phosphoshikimate 1-carboxyvinyltransferase, EC 2.5.1.19
   Phosphoenolpyruvate + Shikimate 5-phosphate <-> 5-O-(1-Carboxyvinyl)-3-phosphoshikimate + phosphate  (cytosol)
   Genes: 527001.3.2098_6.peg

7. chorismate synthase, EC 4.2.3.5
   5-O-(1-Carboxyvinyl)-3-phosphoshikimate -> chorismate + phosphate  (cytosol)
   Genes: 527001.3.522.peg

8. chorismate mutase, EC 5.4.99.5
   chorismate -> Prephenate  (cytosol)
   Genes: 527001.3.2793_10_13.peg or 527001.3.2795_10_23.peg

9. L-arogenate aminotransferase
   L-Arogenate + 2-Oxoglutarate <-> L-glutamate + Prephenate  (cytosol)
   Genes: WP_024139525.1 or TY21A_RS15965

10. Phenylalanine Transaminase, EC 2.6.1.1, 2.6.1.42, 2.6.1.5, 2.6.1.57, 2.6.1.58, 2.6.1.9
   2-Oxoglutarate + L-phenylalanine <-> L-glutamate + keto-phenylpyruvate  (cytosol)
   Genes: 527001.3.1583_21.peg or 527001.3.2076_21.peg or 527001.3.2881_21.peg or 527001.3.2882_21.peg or 527001.3.3732_21.peg or 527001.3.4449_16.peg or 527001.3.858_20.peg

11. L-arogenate:2-oxoglutarate aminotransferase, EC 2.6.1.57
   L-Arogenate + Oxaloacetate <-> L-aspartate + Prephenate  (cytosol)
   Genes: 527001.3.1583_21.peg or 527001.3.2076_21.peg or 527001.3.2881_21.peg or 527001.3.2882_21.peg or 527001.3.3732_21.peg or 527001.3.4449_16.peg or 527001.3.858_20.peg

12. prephenate dehydratase, EC 4.2.1.51
   H+ + Prephenate -> CO2 + H2O + keto-phenylpyruvate  (cytosol)
   Genes: 527001.3.2793_10_13.peg

13. 2-hydroxy-6-ketonona-2,4-dienedioic acid hydrolase, EC 3.7.1.-
   H2O + 2-Hydroxy-6-oxonona-2,4-diene-1,9-dioate -> H+ + 2-Oxopent-4-enoate + Succinate  (cytosol)
   Genes: TY21A_RS04275

14. 2-hydroxy-6-ketononotrienedioate hydrolase, EC 3.7.1.14
   H2O + 2-hydroxy-6-ketononatrienedioate -> Fumarate + H+ + 2-Oxopent-4-enoate  (cytosol)
   Genes: TY21A_RS04275

15. L-Phenylalanine Carboxy-Lyase, EC 4.1.1.28, 4.1.1.53
   H+ + L-phenylalanine -> CO2 + 2-phenylethanamine  (cytosol)
   Genes: TY21A_RS17855 or WP_015606225.1

16. L-Phenylalanine ammonia-lyase
   L-phenylalanine <-> trans-Cinnamate + Ammonium  (cytosol)
   Genes: TY21A_RS10710 or WP_001095232.1

Subsystem: Phenylalanine metabolism